Gut microbiome atlas model msp_0340: Glycine, serine and threonine metabolism
Organism: [Clostridium] leptum (metagenomic species pangenome msp_0340)
15 reactions.
The model file names no subsystems; reactions are grouped by the subsystem or pathway that their identifiers have in BiGG, VMH, KEGG or MetaCyc, so a group may be only a fragment of its pathway.

1. Succinyl-CoA:glycine C-succinyl-transferase(decarboxylating), EC 2.3.1.29, 2.3.1.37
   CoA + L-2-Amino-acetoacetate => Acetyl-CoA + Glycine  (cytosol)

2. 5,10-Methylenetetrahydrofolate:glycine hydroxymethyltransferase, EC 2.1.2.1
   H2O + Glycine + 5-10-Methylenetetrahydrofolate <=> L-Serine + Tetrahydrofolate  (cytosol)

3. L-Serine hydro-lyase (adding indoleglycerol-phosphate), EC 4.2.1.20
   L-Serine + Indoleglycerol phosphate => H2O + L-Tryptophan + Glyceraldehyde3-phosphate  (cytosol)

4. ATP:L-aspartate 4-phosphotransferase, EC 2.7.2.4
   ATP + L-Aspartate + H+ <=> ADP + 4-Phospho-L-aspartate  (cytosol)

5. L-Aspartate-4-semialdehyde:NADP+ oxidoreductase (phosphorylating), EC 1.2.1.11
   NADP + Phosphate + L-Aspartate4-semialdehyde <=> NADPH + 4-Phospho-L-aspartate  (cytosol)

6. L-O-Phosphoserine phosphohydrolase, EC 3.1.3.3
   H2O + phosphoserine => Phosphate + L-Serine + H+  (cytosol)

7. L-Cystathionine Lysteine-lyase (deaminating), EC 4.4.1.1
   H2O + Cystathionine <=> NH3 + L-Cysteine + 2-Oxobutyrate  (cytosol)

8. L-Threonine:NAD+ oxidoreductase, EC 1.1.1.103
   NADH + H+ + L-2-Amino-acetoacetate => NAD + L-Threonine  (cytosol)

9. ATP:L-homoserine O-phosphotransferase, EC 2.7.1.39
   ATP + L-Homoserine => ADP + O-Phospho-L-homoserine  (cytosol)

10. O-Phospho-L-homoserine phospho-lyase (adding water), EC 4.2.3.1, 4.2.99.2
   H2O + O-Phospho-L-homoserine => Phosphate + H+ + L-Threonine  (cytosol)

11. dihydrolipoylprotein:NAD+ oxidoreductase, EC 1.8.1.4
   NAD + Dihydrolipolprotein <=> NADH + H+ + Lipoylprotein  (cytosol)

12. 3-Phospho-D-glycerate:NAD+ 2-oxidoreductase, EC 1.1.1.95
   NADH + H+ + 3-Phosphonooxypyruvate => NAD + 3-Phosphoglycerate  (cytosol)

13. 3-Phosphoserine:2-oxoglutarate aminotransferase, EC 2.6.1.52
   2-Oxoglutarate + phosphoserine <=> L-Glutamate + 3-Phosphonooxypyruvate  (cytosol)

14. L-2,4-diaminobutyrate:2-oxoglutarate 4-aminotransferase, EC 2.6.1.76
   L-Glutamate + L-Aspartate4-semialdehyde <=> 2-Oxoglutarate + L-2,4-Diaminobutyrate  (cytosol)

15. L-2,4-diaminobutanoate carboxy-lyase, EC 4.1.1.86
   H+ + L-2,4-Diaminobutyrate => CO2 + 1,3-Propanediamine  (cytosol)